211110.3 (emmamglass/PATHGENN): Metabolism of xenobiotics by cytochrome P450
Organism: Streptococcus agalactiae NEM316
21 reactions and 6 genes.
The model file names no subsystems; reactions are grouped by the subsystem or pathway that their identifiers have in BiGG, VMH, KEGG or MetaCyc, so a group may be only a fragment of its pathway.
Gene identifiers with a prefix, such as std:SPPN_10495, appear to be sequence matches in KEGG and can belong to other species.

1. Trichloroethanol:NAD+ oxidoreductase (rxn32682_c), EC 1.1.1.1
   Chloral hydrate + NADH + H+ <=> Trichloroethanol + H2O + NAD  (cytosol)
   Genes: std:SPPN_10495 or sag:SAG0428 or san:gbs0054

2. 1,2-Dihydronaphthalene-1,2-diol dehydrogenase (rxn32876_c), EC 1.3.1.20
   1,2-Dihydronaphthalene-1,2-diol + NADP => 1,2-Naphthalenediol + NADPH + H+  (cytosol)
   Genes: pta:HPL003_12505 or ppy:PPE_00921

3. glutathione-S-transferase (rxn16246_c), EC 2.5.1.18
   2,3-Epoxyaflatoxin B1 + GSH <=> Aflatoxin B1exo-8,9-epoxide-GSH  (cytosol)
   Genes: sas:SAS0873

4. 1,1-Dichloroethylene-Epoxide:Glutathione S-(Chloroepoxyethyl)Transferase [2-(S-Glutathionyl)Acetyl-Chloride-Forming] (rxn04895_c), EC 2.5.1.18
   2,2-Dichlorooxirane + GSH <=> 2-(S-Glutathionyl)acetyl chloride + Cl- + H+  (cytosol)
   Genes: sas:SAS0873

5. Trichloroethene:Glutathione S-(1,2-Dichlorovinyl)Transferase (rxn04903_c), EC 2.5.1.18
   TCE + GSH <=> DCVG + H+ + Cl-  (cytosol)
   Genes: sas:SAS0873

6. 2-(S-Glutathionyl)Acetyl-Chloride:Glutathione 2-(S-Glutathionyl)Acetyltransferase (rxn07181_c), EC 2.5.1.18
   GSH + 2-(S-Glutathionyl)acetyl chloride <=> 2-(S-Glutathionyl)acetyl glutathione + H+ + Cl-  (cytosol)
   Genes: sas:SAS0873

7. Chloroacetyl-Chloride:Glutathione S-Chloroacetyltransferase (rxn04896_c), EC 2.5.1.18
   Chloroacetyl chloride + GSH <=> S-(2-Chloroacetyl)glutathione + H+ + Cl-  (cytosol)
   Genes: sas:SAS0873

8. 1-Nitro-5-Hydroxy-6-Glutathionyl-5,6-Dihydronaphthalene Glutathione-Lyase (Epoxide-Forming) (rxn04832_c), EC 2.5.1.18
   1-Nitronaphthalene-5,6-oxide + GSH <=> 1-Nitro-5-hydroxy-6-glutathionyl-5,6-dihydronaphthalene  (cytosol)
   Genes: sas:SAS0873

9. 1-Nitro-7-Hydroxy-8-Glutathionyl-7,8-Dihydronaphthalene Glutathione-Lyase (Epoxide-Forming) (rxn04830_c), EC 2.5.1.18
   1-Nitronaphthalene-7,8-oxide + GSH <=> 1-Nitro-7-hydroxy-8-glutathionyl-7,8-dihydronaphthalene  (cytosol)
   Genes: sas:SAS0873

10. 2,3-Dihydro-2-S-Glutathionyl-3-Hydroxy Bromobenzene Glutathione-Lyase (Epoxide-Forming) (rxn04873_c), EC 2.5.1.18
   Bromobenzene-2,3-oxide + GSH <=> 2,3-Dihydro-2-S-glutathionyl-3-hydroxy bromobenzene  (cytosol)
   Genes: sas:SAS0873

11. 7,8-dihydro-7-hydroxy-8-S-glutathionyl-benzo[a]pyrene hydrolase (rxn15652_c), EC 2.5.1.18
   Benzo[a]pyrene-cis-7,8-dihydrodiol + GSH <=> 7,8-Dihydro-7-hydroxy-8-S-glutathionyl-benzo[a]pyrene + H2O  (cytosol)
   Genes: sas:SAS0873

12. (1S)-Hydroxy-(2S)-Glutathionyl-1,2-Dihydronaphthalene Glutathione-Lyase (Epoxide-Forming) (rxn04811_c), EC 2.5.1.18
   (1S,2R)-Naphthalene epoxide + GSH <=> (1S)-Hydroxy-(2S)-glutathionyl-1,2-dihydronaphthalene  (cytosol)
   Genes: sas:SAS0873

13. S-(2,2-Dichloro-1-Hydroxy)Ethyl-Glutathione 2,2-Dichloroacetaldehyde-Lyase (Glutathione-Forming) (rxn04894_c), EC 2.5.1.18
   2,2-Dichloroacetaldehyde + GSH <=> S-(2,2-Dichloro-1-hydroxy)ethyl glutathione  (cytosol)
   Genes: sas:SAS0873

14. 4,5-Dihydro-4-Hydroxy-5-S-Glutathionyl-Benzo[A]Pyrene Glutathione-Lyase (Epoxide-Forming) (rxn04886_c), EC 2.5.1.18
   Benzo[a]pyrene-4,5-oxide + GSH <=> 4,5-Dihydro-4-hydroxy-5-S-glutathionyl-benzo[a]pyrene  (cytosol)
   Genes: sas:SAS0873

15. 2-Bromoacetaldehyde:Glutathione S-(Formylmethyl)Transferase (rxn31883_c), EC 2.5.1.18
   2-Bromoacetaldehyde + GSH <=> HBr + S-(Formylmethyl)glutathione + H+  (cytosol)
   Genes: sas:SAS0873

16. 1,2-Dibromoethane:Glutathione Ethylenetransferase (rxn32152_c), EC 2.5.1.18
   1,2-Dibromoethane + GSH <=> Glutathione episulfonium ion + H+ + 2 HBr  (cytosol)
   Genes: sas:SAS0873

17. (1R)-Glutathionyl-(2R)-Hydroxy-1,2-Dihydronaphthalene Glutathione-Lyase (Epoxide-Forming) (rxn04810_c), EC 2.5.1.18
   GSH + (1S,2R)-Naphthalene epoxide <=> (1R)-Glutathionyl-(2R)-hydroxy-1,2-dihydronaphthalene  (cytosol)
   Genes: sas:SAS0873

18. 3,4-Dihydro-3-Hydroxy-4-S-Glutathionyl Bromobenzene Glutathione-Lyase (Epoxide-Forming) (rxn04872_c), EC 2.5.1.18
   Bromobenzene-3,4-oxide + GSH <=> 3,4-Dihydro-3-hydroxy-4-S-glutathionyl bromobenzene  (cytosol)
   Genes: sas:SAS0873

19. 1-Nitro-5-Glutathionyl-6-Hydroxy-5,6-Dihydronaphthalene Glutathione-Lyase (Epoxide-Forming) (rxn04833_c), EC 2.5.1.18
   GSH + 1-Nitronaphthalene-5,6-oxide <=> 1-Nitro-5-glutathionyl-6-hydroxy-5,6-dihydronaphthalene  (cytosol)
   Genes: sas:SAS0873

20. (1R)-Hydroxy-(2R)-Glutathionyl-1,2-Dihydronaphthalene Glutathione-Lyase (Epoxide-Forming) (rxn04809_c), EC 2.5.1.18
   (1R,2S)-Naphthalene epoxide + GSH <=> (1R)-Hydroxy-(2R)-glutathionyl-1,2-dihydronaphthalene  (cytosol)
   Genes: sas:SAS0873

21. 1-Nitro-7-Glutathionyl-8-Hydroxy-7,8-Dihydronaphthalene Glutathione-Lyase (Epoxide-Forming) (rxn04831_c), EC 2.5.1.18
   GSH + 1-Nitronaphthalene-7,8-oxide <=> 1-Nitro-7-glutathionyl-8-hydroxy-7,8-dihydronaphthalene  (cytosol)
   Genes: sas:SAS0873